Gut microbiome atlas model msp_0082c: Butanoate metabolism
Organism: Providencia rettgeri 2 (metagenomic species pangenome msp_0082c)
12 reactions.
The model file names no subsystems; reactions are grouped by the subsystem or pathway that their identifiers have in BiGG, VMH, KEGG or MetaCyc, so a group may be only a fragment of its pathway.

1. butyraldehyde:NAD+ oxidoreductase (CoA-acetylating), EC 1.2.1.10, 1.2.1.57
   NAD + CoA + Butanal -> NADH + H+ + Butyryl-CoA  (cytosol)

2. Butanoyl-CoA:orthophosphate butanoyltransferase, EC 2.3.1.19
   Phosphate + H+ + Butyryl-CoA <-> CoA + Butanoylphosphate  (cytosol)

3. ATP:butyrate 1-phosphotransferase, EC 2.7.2.7
   ADP + Butanoylphosphate -> ATP + H+ + Butyrate  (cytosol)

4. Butanoyl-CoA:acetate CoA-transferase, EC 2.8.3.8
   Acetate + Butyryl-CoA -> Acetyl-CoA + Butyrate  (cytosol)

5. acetyl-CoA: 4-hydroxybutanoate CoA transferase, EC 2.8.3.-
   Acetyl-CoA + 4-Hydroxybutanoate <-> Acetate + 4-Hydroxybutyryl-CoA  (cytosol)

6. 4-hydroxybutyryl-CoA dehydratase, EC 4.2.1.120
   4-Hydroxybutyryl-CoA <-> H2O + 3-Butenoyl-CoA  (cytosol)

7. Vinylacetyl-CoA delta3-delta2-isomerase, EC 5.3.3.3
   3-Butenoyl-CoA <-> Crotonyl-CoA  (cytosol)

8. 4-Hydroxybutanoate:NAD+ oxidoreductase, EC 1.1.1.61
   NADH + H+ + 4-Oxobutanoate -> NAD + 4-Hydroxybutanoate  (cytosol)

9. (R,R)-Butane-2,3-diol:NAD+ oxidoreductase, EC 1.1.1.4
   NAD + BDOH <-> NADH + H+ + ACTN  (cytosol)

10. (S,S)-Butane-2,3-diol:NAD+ oxidoreductase, EC 1.1.1.76
   NADH + H+ + ACTN -> NAD + (S,S)-2,3-Butanediol  (cytosol)

11. rxn02527, EC 1.1.1.-
   NADH + H+ + Butanal -> NAD + n-Butanol  (cytosol)

12. rxn02528, EC 1.1.1.-
   NADPH + H+ + Butanal <-> NADP + n-Butanol  (cytosol)